One subsystem of AGORA2 Clostridioides difficile 630, a genome-scale metabolic model of Clostridioides difficile 630, version 2.01: 14 reactions and 31 genes.

1. Lysine biosynthesis AAA pathway 2/AcetylCoA to Lysine
   N2-Acetyl-L-aminoadipyl-delta-phosphate + NADPH → N2-Acetyl-L-aminoadipate semialdehyde + NADP+ + phosphate  (cytosol)
   Genes: KNZ77_RS16025 or CDIF630_RS17645

2. N2-(D-1-carboxylethyl)-L-lysine:NADP+ oxidoreductase (L-lysine-forming)
   H2O + Lysopine + NADP+ ⇌ H+ + L-lysine + NADPH + Pyruvate  (cytosol)
   Genes: WP_009898446.1 or proC or CDIF630_RS08385 or CDIF630_RS17940

3. Lysine 2,3-aminomutase (EC 5.4.3.2)
   L-lysine ⇌ (3S)-3,6-Diaminohexanoate  (cytosol)
   Genes: CDIF630_RS12545

4. lysine decarboxylase, EC 4.1.1.18
   H+ + L-lysine → 1,5-Diaminopentane + CO2  (cytosol)
   Genes: WP_011861997.1 or WP_011860979.1 or CDIF630_RS05115

5. 4-hydroxy-tetrahydrodipicolinate synthase
   L-Aspartate 4-semialdehyde + Pyruvate ⇌ 4-hydroxy-tetrahydrodipicolinate + H2O + H+  (cytosol)
   Genes: 272563.8.3144.peg or 272563.8.3376.peg or 272563.8.3378.peg or 272563.8.3800.peg

6. 4-hydroxy-tetrahydrodipicolinate reductase
   4-hydroxy-tetrahydrodipicolinate + H+ + NADH ⇌ H2O + NAD+ + 2,3,4,5-Tetrahydrodipicolinate  (cytosol)
   Genes: 272563.8.3379.peg or 272563.8.3382.peg

7. L,L-diaminopimelate aminotransferase (irreversible)
   L-glutamate + H2O + H+ + 2,3,4,5-Tetrahydrodipicolinate → LL-2,6-Diaminoheptanedioate + 2-Oxoglutarate  (cytosol)
   Genes: 272563.8.3380.peg

8. diaminopimelate epimerase, EC 5.1.1.7
   LL-2,6-Diaminoheptanedioate ⇌ meso-2,6-Diaminoheptanedioate  (cytosol)
   Genes: WP_009897787.1 or CDIF630_RS14290

9. diaminopimelate decarboxylase, EC 4.1.1.20
   meso-2,6-Diaminoheptanedioate + H+ → CO2 + L-lysine  (cytosol)
   Genes: WP_009902969.1 or CDIF630_RS10070 or CDIF630_RS11475

10. Acetyl-L,L-diaminopimelate aminotransferase, EC 2.6.1.-
   2-Oxoglutarate + N6-Acetyl-LL-2,6-diaminoheptanedioate ⇌ N Acetyl L 2 amino 6 oxopimelate + L-glutamate  (cytosol)
   Genes: 272563.8.1469.peg or 272563.8.184.peg or 272563.8.2288.peg or 272563.8.2964.peg or 272563.8.3374.peg

11. homocitrate synthase, EC 2.3.3.14
   Acetyl-CoA + 2-Oxoglutarate + H2O → CoA + H+ + Homocitrate  (cytosol)
   Genes: CDIF630_RS04835 or nifV

12. 2,3,4,5-Tetrahydrodipicolinate:NAD+ oxidoreductase
   NAD+ + 2,3,4,5-Tetrahydrodipicolinate ⇌ 2,3-Dihydrodipicolinate + H+ + NADH  (cytosol)
   Genes: WP_009895461.1

13. dihydrodipicolinate reductase (NADPH), EC 1.3.1.26
   2,3-Dihydrodipicolinate + H+ + NADPH → NADP+ + 2,3,4,5-Tetrahydrodipicolinate  (cytosol)
   Genes: WP_009895461.1

14. N-acetyl-L,L-diaminopimelate deacetylase irreversible
   H2O + N6-Acetyl-LL-2,6-diaminoheptanedioate → LL-2,6-Diaminoheptanedioate + Acetate  (cytosol)
   Genes: 272563.8.2715_17.peg

Genes: 272563.8.3380.peg, 272563.8.3379.peg, 272563.8.3382.peg, 272563.8.3144.peg, 272563.8.3376.peg, 272563.8.3378.peg, 272563.8.3800.peg, KNZ77_RS16025, CDIF630_RS17645, 272563.8.1469.peg, 272563.8.184.peg, 272563.8.2288.peg, 272563.8.2964.peg, 272563.8.3374.peg, WP_009898446.1, proC, CDIF630_RS08385, CDIF630_RS17940, 272563.8.2715_17.peg, WP_009902969.1, CDIF630_RS10070, CDIF630_RS11475, WP_009897787.1, CDIF630_RS14290, WP_009895461.1, CDIF630_RS04835, nifV, CDIF630_RS12545, WP_011861997.1, WP_011860979.1, CDIF630_RS05115

Subsystem: Lysine metabolism